A KEGG organism pathway
Organism: Kosakonia sp. CCTCC M2018092 (Prokaryotes > Bacteria > Enterobacteria > Kosakonia)
The steps and any description are KEGG's general ones. This genome's genes are matched to them by orthology.

Reaction sequence 1:
(1) UDP-N-acetyl-alpha-D-glucosamine => UDP-3-O-(3-hydroxytetradecanoyl)-N-acetylglucosamine. (3R)-3-Hydroxytetradecanoyl-[acyl-carrier protein] + UDP-N-acetyl-alpha-D-glucosamine <=> Acyl-carrier protein + UDP-3-O-(3-hydroxytetradecanoyl)-N-acetylglucosamine (R04567, EC 2.3.1.129). Catalysed by UDP-N-acetylglucosamine acyltransferase: EH164_18155.
(2) UDP-3-O-(3-hydroxytetradecanoyl)-N-acetylglucosamine => UDP-3-O-(3-hydroxytetradecanoyl)-D-glucosamine. UDP-3-O-(3-hydroxytetradecanoyl)-N-acetylglucosamine + H2O <=> UDP-3-O-(3-hydroxytetradecanoyl)-D-glucosamine + Acetate (R04587, EC 3.5.1.108). Catalysed by UDP-3-O-[3-hydroxymyristoyl] N-acetylglucosamine deacetylase: EH164_18540.
(3) UDP-3-O-(3-hydroxytetradecanoyl)-D-glucosamine => UDP-2,3-bis(3-hydroxytetradecanoyl)glucosamine. UDP-3-O-(3-hydroxytetradecanoyl)-D-glucosamine + (3R)-3-Hydroxytetradecanoyl-[acyl-carrier protein] <=> UDP-2,3-bis(3-hydroxytetradecanoyl)glucosamine + Acyl-carrier protein (R04550, EC 2.3.1.191). Catalysed by UDP-3-O-[3-hydroxymyristoyl] glucosamine N-acyltransferase: lpxD (EH164_18165).
(4) UDP-2,3-bis(3-hydroxytetradecanoyl)glucosamine => Lipid X. UDP-2,3-bis(3-hydroxytetradecanoyl)glucosamine + H2O <=> UMP + Lipid X (R04549, EC 3.6.1.54). Catalysed by UDP-2,3-diacylglucosamine hydrolase: lpxH (EH164_16525).
(5) UDP-2,3-bis(3-hydroxytetradecanoyl)glucosamine + Lipid X => Lipid A disaccharide. UDP-2,3-bis(3-hydroxytetradecanoyl)glucosamine + Lipid X <=> UDP + Lipid A disaccharide (R04606, EC 2.4.1.182). Catalysed by lipid-A-disaccharide synthase: EH164_18150.
(6) Lipid A disaccharide => 2,3,2'3'-Tetrakis(3-hydroxytetradecanoyl)-D-glucosaminyl-1,6-beta-D-glucosamine 1,4'-bisphosphate. ATP + Lipid A disaccharide <=> ADP + 2,3,2'3'-Tetrakis(3-hydroxytetradecanoyl)-D-glucosaminyl-1,6-beta-D-glucosamine 1,4'-bisphosphate (R04657, EC 2.7.1.130). Catalysed by tetraacyldisaccharide 4'-kinase: EH164_14605.
(7) 2,3,2'3'-Tetrakis(3-hydroxytetradecanoyl)-D-glucosaminyl-1,6-beta-D-glucosamine 1,4'-bisphosphate => 3-Deoxy-D-manno-octulosonyl-lipid IV(A). 2,3,2'3'-Tetrakis(3-hydroxytetradecanoyl)-D-glucosaminyl-1,6-beta-D-glucosamine 1,4'-bisphosphate + CMP-3-deoxy-D-manno-octulosonate <=> 3-Deoxy-D-manno-octulosonyl-lipid IV(A) + CMP (R04658, EC 2.4.99.12). Catalysed by 3-deoxy-D-manno-octulosonic-acid transferase: EH164_00495.
(8) 3-Deoxy-D-manno-octulosonyl-lipid IV(A) => KDO2-lipid IVA. 3-Deoxy-D-manno-octulosonyl-lipid IV(A) + CMP-3-deoxy-D-manno-octulosonate <=> KDO2-lipid IVA + CMP (R05074, EC 2.4.99.13). Catalysed by 3-deoxy-D-manno-octulosonic-acid transferase: EH164_00495.
(9) KDO2-lipid IVA => Lauroyl-KDO2-lipid IV(A). Dodecanoyl-[acyl-carrier protein] + KDO2-lipid IVA <=> Lauroyl-KDO2-lipid IV(A) + Acyl-carrier protein (R05146, EC 2.3.1.241). Catalysed by Kdo2-lipid IVA lauroyltransferase/acyltransferase: lpxL (EH164_13990).
(10) Lauroyl-KDO2-lipid IV(A) => KDO2-lipid A. Tetradecanoyl-[acp] + Lauroyl-KDO2-lipid IV(A) <=> KDO2-lipid A + Acyl-carrier protein (R05075, EC 2.3.1.243). Catalysed by lauroyl-Kdo2-lipid IVA myristoyltransferase: msbB (EH164_09445).

Further reactions:
  1-Dephospho-KDO2-lipid A => 1-PEtN-KDO2-lipid A. Phosphatidylethanolamine + 1-Dephospho-KDO2-lipid A <=> Diacylglycerol + 1-PEtN-KDO2-lipid A (R12202, EC 2.7.8.43). Catalysed by lipid A ethanolaminephosphotransferase: eptA (EH164_15405).
  Undecaprenyl phosphate alpha-L-Ara4N + 2,3,2'3'-Tetrakis(3-hydroxytetradecanoyl)-D-glucosaminyl-1,6-beta-D-glucosamine 1,4'-bisphosphate => Lipid IIA. Undecaprenyl phosphate alpha-L-Ara4N + 2,3,2'3'-Tetrakis(3-hydroxytetradecanoyl)-D-glucosaminyl-1,6-beta-D-glucosamine 1,4'-bisphosphate <=> Lipid IIA + di-trans,poly-cis-Undecaprenyl phosphate (R09773, EC 2.4.2.43). Catalysed by 4-amino-4-deoxy-L-arabinose transferase: EH164_01290.
  Lipid IIA => Lipid IIB. Palmitoylphosphatidylcholine + Lipid IIA <=> 2-Acyl-sn-glycero-3-phosphocholine + Lipid IIB (R12206, EC 2.3.1.251). Catalysed by lipid IVA palmitoyltransferase: EH164_16065.
  2,3,2'3'-Tetrakis(3-hydroxytetradecanoyl)-D-glucosaminyl-1,6-beta-D-glucosamine 1,4'-bisphosphate => Lipid IVB. Palmitoylphosphatidylcholine + 2,3,2'3'-Tetrakis(3-hydroxytetradecanoyl)-D-glucosaminyl-1,6-beta-D-glucosamine 1,4'-bisphosphate <=> 2-Acyl-sn-glycero-3-phosphocholine + Lipid IVB (R12187, EC 2.3.1.251). Catalysed by lipid IVA palmitoyltransferase: EH164_16065.
  Undecaprenyl phosphate alpha-L-Ara4N + Lipid IVB => Lipid IIB. Undecaprenyl phosphate alpha-L-Ara4N + Lipid IVB <=> Lipid IIB + di-trans,poly-cis-Undecaprenyl phosphate (R12207, EC 2.4.2.43). Catalysed by 4-amino-4-deoxy-L-arabinose transferase: EH164_01290.
  Deacyl-lipid IVA => Deacyl-lipid IVB. Palmitoylphosphatidylcholine + Deacyl-lipid IVA <=> 2-Acyl-sn-glycero-3-phosphocholine + Deacyl-lipid IVB (R12200, EC 2.3.1.251). Catalysed by lipid IVA palmitoyltransferase: EH164_16065.
  KDO2-lipid IVA => (9Z)-Hexadec-9-enoyl-KDO2-lipid IV(A). Hexadecenoyl-[acyl-carrier protein] + KDO2-lipid IVA <=> (9Z)-Hexadec-9-enoyl-KDO2-lipid IV(A) + Acyl-carrier protein (R10906, EC 2.3.1.242). Catalysed by KDO2-lipid IV(A) palmitoleoyltransferase: EH164_12710.
  (9Z)-Hexadec-9-enoyl-KDO2-lipid IV(A) => Palmitoleoyl-myristoyl-KDO2-lipid A. Tetradecanoyl-[acp] + (9Z)-Hexadec-9-enoyl-KDO2-lipid IV(A) <=> Palmitoleoyl-myristoyl-KDO2-lipid A + Acyl-carrier protein (R12197, EC 2.3.1.243). Catalysed by lauroyl-Kdo2-lipid IVA myristoyltransferase: msbB.
  Undecaprenyl phosphate alpha-L-Ara4N + KDO2-lipid A => alpha-Kdo-(2->4)-alpha-Kdo-(2->6)-[4-P-L-Ara4N]-lipid A. KDO2-lipid A + Undecaprenyl phosphate alpha-L-Ara4N <=> alpha-Kdo-(2->4)-alpha-Kdo-(2->6)-[4-P-L-Ara4N]-lipid A + di-trans,poly-cis-Undecaprenyl phosphate (R09781, EC 2.4.2.43). Catalysed by 4-amino-4-deoxy-L-arabinose transferase: EH164_01290.
  KDO2-lipid A => KDO2-lipid A 1-diphosphate. di-trans,poly-cis-Undecaprenyl diphosphate + KDO2-lipid A <=> di-trans,poly-cis-Undecaprenyl phosphate + KDO2-lipid A 1-diphosphate (R11186, EC 2.7.4.29). Catalysed by Kdo2-lipid A phosphotransferase: EH164_07455.
  KDO2-lipid A => PEtN-KDO2-lipid A. Phosphatidylethanolamine + KDO2-lipid A <=> 1,2-Diacyl-sn-glycerol + PEtN-KDO2-lipid A (R11204, EC 2.7.8.42). Catalysed by KDO II ethanolaminephosphotransferase: EH164_00860.
  KDO2-lipid A => KDO2-lipid A 1-(2-aminoethyl diphosphate). Phosphatidylethanolamine + KDO2-lipid A <=> Diacylglycerol + KDO2-lipid A 1-(2-aminoethyl diphosphate) (R11555, EC 2.7.8.43). Catalysed by lipid A ethanolaminephosphotransferase: eptA.
  KDO2-lipid A 1-(2-aminoethyl diphosphate) => KDO2-lipid A 1,4'-bis(2-aminoethyl diphosphate). Phosphatidylethanolamine + KDO2-lipid A 1-(2-aminoethyl diphosphate) <=> Diacylglycerol + KDO2-lipid A 1,4'-bis(2-aminoethyl diphosphate) (R11557, EC 2.7.8.43). Catalysed by lipid A ethanolaminephosphotransferase: eptA.
  KDO2-lipid A => C16-KDO2-lipid A. Palmitoylphosphatidylcholine + KDO2-lipid A <=> 2-Acyl-sn-glycero-3-phosphocholine + C16-KDO2-lipid A (R12211, EC 2.3.1.251). Catalysed by lipid IVA palmitoyltransferase: EH164_16065.
  D-Arabinose 5-phosphate => 3-Deoxy-D-manno-octulosonate 8-phosphate. 3-Deoxy-D-manno-octulosonate 8-phosphate + Orthophosphate <=> Phosphoenolpyruvate + D-Arabinose 5-phosphate + H2O (R03254, EC 2.5.1.55). Catalysed by 2-dehydro-3-deoxyphosphooctonate aldolase (KDO 8-P synthase): EH164_10480.
  3-Deoxy-D-manno-octulosonate 8-phosphate => 3-Deoxy-D-manno-octulosonate. 3-Deoxy-D-manno-octulosonate 8-phosphate + H2O <=> 3-Deoxy-D-manno-octulosonate + Orthophosphate (R03350, EC 3.1.3.45). Catalysed by 3-deoxy-D-manno-octulosonate 8-phosphate phosphatase (KDO 8-P phosphatase): kdsC (EH164_02415).
  3-Deoxy-D-manno-octulosonate => CMP-3-deoxy-D-manno-octulosonate. CTP + 3-Deoxy-D-manno-octulosonate <=> Diphosphate + CMP-3-deoxy-D-manno-octulosonate (R03351, EC 2.7.7.38). Catalysed by 3-deoxy-manno-octulosonate cytidylyltransferase (CMP-KDO synthetase): EH164_14590.
  Sedoheptulose 7-phosphate <=> D-glycero-beta-D-manno-Heptose 7-phosphate (R05645, EC 5.3.1.28). Catalysed by D-sedoheptulose 7-phosphate isomerase: EH164_17730.
  D-glycero-beta-D-manno-Heptose 7-phosphate => D-glycero-beta-D-manno-Heptose 1,7-bisphosphate. ATP + D-glycero-beta-D-manno-Heptose 7-phosphate <=> ADP + D-glycero-beta-D-manno-Heptose 1,7-bisphosphate (R05646, EC 2.7.1.167). Catalysed by D-beta-D-heptose 7-phosphate kinase / D-beta-D-heptose 1-phosphate adenosyltransferase: hldE (EH164_02960).
  D-glycero-beta-D-manno-Heptose 1,7-bisphosphate => D-glycero-beta-D-manno-Heptose 1-phosphate. D-glycero-beta-D-manno-Heptose 1,7-bisphosphate + H2O <=> D-glycero-beta-D-manno-Heptose 1-phosphate + Orthophosphate (R05647, EC 3.1.3.82). Catalysed by D-glycero-D-manno-heptose 1,7-bisphosphate phosphatase: EH164_18060.
  D-glycero-beta-D-manno-Heptose 1-phosphate => ADP-D-glycero-beta-D-manno-heptose. ATP + D-glycero-beta-D-manno-Heptose 1-phosphate <=> Diphosphate + ADP-D-glycero-beta-D-manno-heptose (R05644, EC 2.7.7.70). Catalysed by D-beta-D-heptose 7-phosphate kinase / D-beta-D-heptose 1-phosphate adenosyltransferase: hldE.
  ADP-D-glycero-beta-D-manno-heptose <=> ADP-L-glycero-beta-D-manno-heptose (R05176, EC 5.1.3.20). Catalysed by ADP-L-glycero-D-manno-heptose 6-epimerase: EH164_00560.
  Sedoheptulose 7-phosphate <=> D-glycero-alpha-D-manno-Heptose 7-phosphate (R09769, EC 5.3.1.28). Catalysed by D-sedoheptulose 7-phosphate isomerase: EH164_17730.
  D-glycero-alpha-D-manno-Heptose 1,7-bisphosphate => D-glycero-alpha-D-manno-Heptose 1-phosphate. D-glycero-alpha-D-manno-Heptose 1,7-bisphosphate + H2O <=> D-glycero-alpha-D-manno-Heptose 1-phosphate + Orthophosphate (R09771, EC 3.1.3.83). Catalysed by D-glycero-D-manno-heptose 1,7-bisphosphate phosphatase: EH164_18060.
  Octadecanoyl-[acyl-carrier protein] + H. pylori KDO2-lipid IVA <=> Stearoyl-KDO2-lipid IVA + Acyl-carrier protein (R12193, EC 2.3.1.-). Catalysed by Kdo2-lipid IVA lauroyltransferase/acyltransferase: lpxL.
  D-Arabinose 5-phosphate <=> D-Ribulose 5-phosphate (R01530, EC 5.3.1.13). Catalysed by arabinose-5-phosphate isomerase: kdsD (EH164_02420).
  3-Deoxy-D-manno-octulosonyl-lipid IV(A) + CMP-3-deoxy-D-manno-octulosonate <=> Di[3-deoxy-D-manno-octulosonyl]-lipid IV(A) + CMP (R06285, EC 2.4.99.13). Catalysed by 3-deoxy-D-manno-octulosonic-acid transferase: EH164_00495.

Other genes on the map:
  rfaC (EH164_00550): lipopolysaccharide heptosyltransferase RfaC [K02841; EC 2.4.99.23]
  rfaF (EH164_00555): ADP-heptose--LPS heptosyltransferase RfaF [K02843; EC 2.4.99.24]
  rfaP (EH164_00510): lipopolysaccharide core heptose(I) kinase RfaP [K02848; EC 2.7.1.235]
  cptA (EH164_21775): phosphoethanolamine transferase CptA [K19353; EC 2.7.8.-]
  rfaQ (EH164_00500): lipopolysaccharide core heptosyltransferase RfaQ [K02849; EC 2.4.99.25]
  EH164_00575: glycosyltransferase [K19354; EC 2.4.1.-]
  rfaY (EH164_00530): lipopolysaccharide core heptose(II) kinase RfaY [K02850; EC 2.7.1.-]
  waaZ (EH164_00535): 3-deoxy-D-manno-oct-2-ulosonate III transferase WaaZ [K12981; EC 2.4.99.-]
  EH164_00505: glycosyltransferase family 1 protein [K02844; EC 2.4.1.-]
  EH164_00515: lipopolysaccharide 1,6-galactosyltransferase [K02840; EC 2.4.1.-]
  EH164_00540: lipopolysaccharide heptosyltransferase family protein [K03277; EC 2.4.-.-]
  EH164_00520: lipopolysaccharide 3-alpha-galactosyltransferase [K03278; EC 2.4.1.44]
  EH164_00525: lipopolysaccharide 1,2-glucosyltransferase [K03279; EC 2.4.1.58]
  EH164_00545: O-antigen ligase family protein [K02847; EC 2.4.99.26]

The pathway described above: Lipopolysaccharide biosynthesis - Kosakonia sp. CCTCC M2018092
KEGG pathway kot00540
Class: Metabolism > Glycan biosynthesis and metabolism

Modules complete in this genome:
  KDO2-lipid A biosynthesis, Raetz pathway, LpxL-LpxM type (M00060)
